One subsystem of OGlcnModel (HelgeMonsson/MasterThesis), a genome-scale metabolic model of Escherichia coli str. K-12 substr. MG1655: 150 reactions and 99 genes.
The model file names no subsystems; reactions are grouped by the subsystem or pathway that their identifiers have in BiGG, VMH, KEGG or MetaCyc, so a group may be only a fragment of its pathway.

1. 2',3'-cyclic-nucleotide phosphodiesterase (UMP) (periplasm), EC 3.1.4.16
   2',3'-Cyclic UMP + H2O → 3 UMP + H+  (periplasm)
   Genes: cpdB [b4213]

2. 3'-nucleotidase (UMP) (periplasm), EC 3.1.3.6
   3 UMP + H2O → Phosphate + Uridine  (periplasm)
   Genes: cpdB [b4213] or phoA [b0383]

3. 2',3'-cyclic-nucleotide phosphodiesterase (CMP) (periplasm), EC 3.1.4.16
   2',3'-Cyclic CMP + H2O → 3 CMP + H+  (periplasm)
   Genes: cpdB [b4213]

4. 3'-nucleotidase (CMP) (periplasm), EC 3.1.3.6
   3 CMP + H2O → Cytidine + Phosphate  (periplasm)
   Genes: cpdB [b4213] or phoA [b0383] or phoA [b0383]

5. 2',3'-cyclic-nucleotide phosphodiesterase (AMP) (periplasm), EC 3.1.4.16
   2',3'-Cyclic AMP + H2O → 3 AMP + H+  (periplasm)
   Genes: cpdB [b4213]

6. 3'-nucleotidase (AMP) (periplasm), EC 3.1.3.6
   3 AMP + H2O → Adenosine + Phosphate  (periplasm)
   Genes: cpdB [b4213] or phoA [b0383]

7. 2',3'-cyclic-nucleotide phosphodiesterase (GMP) (periplasm), EC 3.1.4.16
   2',3'-Cyclic GMP + H2O → Guanosine 3 phosphate + H+  (periplasm)
   Genes: cpdB [b4213]

8. 3'-nucleotidase (GMP) (periplasm), EC 3.1.3.6
   Guanosine 3 phosphate + H2O → Guanosine + Phosphate  (periplasm)
   Genes: cpdB [b4213] or phoA [b0383]

9. Adenylate kinase, EC 2.7.4.3
   AMP + ATP ⇌ 2 ADP  (cytosol)
   Genes: adk [b0474]

10. Adentylate kinase (GTP), EC 2.7.4.10, 2.7.4.4
   AMP + GTP ⇌ ADP + GDP  (cytosol)
   Genes: adk [b0474]

11. Adenylate cyclase, EC 4.6.1.1
   ATP → CAMP + Diphosphate  (cytosol)
   Genes: cyaA [b3806]

12. 3',5'-cyclic-nucleotide phosphodiesterase, EC 3.1.4.17, 3.1.4.53
   CAMP + H2O → AMP + H+  (cytosol)
   Genes: dosP [b1489] or cpdA [b3032]

13. ADPribose diphosphatase, EC 3.6.1.13
   ADPribose + H2O → AMP + 2 H+ + Alpha-D-Ribose 5-phosphate  (cytosol)
   Genes: nudE [b3397] or nudF [b3034]

14. AMP nucleosidase, EC 3.2.2.4
   AMP + H2O → Adenine + Alpha-D-Ribose 5-phosphate  (cytosol)
   Genes: amn [b1982]

15. Adenine deaminase, EC 3.5.4.2
   Adenine + H2O + H+ → Hypoxanthine + Ammonium  (cytosol)
   Genes: adeD [b3665]

16. Hypoxanthine dehydrogenase, EC 1.17.1.4
   H2O + Hypoxanthine + Nicotinamide adenine dinucleotide → H+ + Nicotinamide adenine dinucleotide - reduced + Xanthine  (cytosol)
   Genes: xdhA [b2866] and xdhB [b2867] and xdhC [b2868]

17. Purine-nucleoside phosphorylase (Xanthosine), EC 2.4.2.-, 2.4.2.1
   Phosphate + Xanthosine ⇌ Alpha-D-Ribose 1-phosphate + Xanthine  (cytosol)
   Genes: xapA [b2407]

18. Purine-nucleoside phosphorylase (Adenosine), EC 2.4.2.1
   Adenosine + Phosphate ⇌ Adenine + Alpha-D-Ribose 1-phosphate  (cytosol)
   Genes: deoD [b4384]

19. Adenine phosphoribosyltransferase, EC 2.4.2.7, 2.4.2.8
   Adenine + 5-Phospho-alpha-D-ribose 1-diphosphate → AMP + Diphosphate  (cytosol)
   Genes: apt [b0469]

20. Purine-nucleoside phosphorylase (Deoxyadenosine), EC 2.4.2.1
   Deoxyadenosine + Phosphate ⇌ 2-Deoxy-D-ribose 1-phosphate + Adenine  (cytosol)
   Genes: deoD [b4384]

21. Deoxyuridine phosphorylase, EC 2.4.2.1, 2.4.2.2, 2.4.2.3
   Deoxyuridine + Phosphate ⇌ 2-Deoxy-D-ribose 1-phosphate + Uracil  (cytosol)
   Genes: deoA [b4382] or deoD [b4384]

22. Purine-nucleoside phosphorylase (Deoxyguanosine), EC 2.4.2.1, 2.4.2.4
   Deoxyguanosine + Phosphate ⇌ 2-Deoxy-D-ribose 1-phosphate + Guanine  (cytosol)
   Genes: xapA [b2407] or deoD [b4384]

23. Purine-nucleoside phosphorylase (Deoxyinosine), EC 2.4.2.1, 2.4.2.4
   Deoxyinosine + Phosphate ⇌ 2-Deoxy-D-ribose 1-phosphate + Hypoxanthine  (cytosol)
   Genes: deoD [b4384] or xapA [b2407]

24. Thymidine phosphorylase, EC 2.4.2.2, 2.4.2.4
   Phosphate + Thymidine ⇌ 2-Deoxy-D-ribose 1-phosphate + Thymine  (cytosol)
   Genes: deoA [b4382]

25. Hypoxanthine phosphoribosyltransferase (Hypoxanthine), EC 2.4.2.8
   Hypoxanthine + 5-Phospho-alpha-D-ribose 1-diphosphate → IMP + Diphosphate  (cytosol)
   Genes: gpt [b0238] or hpt [b0125]

26. 5'-nucleotidase (IMP), EC 3.1.3.5, 3.1.3.99
   H2O + IMP → Inosine + Phosphate  (cytosol)
   Genes: umpG [b2744] or yrfG [b3399]

27. Inosine hydrolase, EC 3.2.2.1, 3.2.2.2, 3.2.2.8
   H2O + Inosine → Hypoxanthine + D-Ribose  (cytosol)
   Genes: rihC [b0030]

28. Purine-nucleoside phosphorylase (Inosine), EC 2.4.2.1, 2.4.2.15
   Inosine + Phosphate ⇌ Hypoxanthine + Alpha-D-Ribose 1-phosphate  (cytosol)
   Genes: xapA [b2407] or deoD [b4384]

29. Purine-nucleoside phosphorylase (Guanosine), EC 2.4.2.1, 2.4.2.15
   Guanosine + Phosphate ⇌ Guanine + Alpha-D-Ribose 1-phosphate  (cytosol)
   Genes: xapA [b2407] or deoD [b4384]

30. Guanine deaminase, EC 3.5.4.3
   Guanine + H2O + H+ → Ammonium + Xanthine  (cytosol)
   Genes: guaD [b2883]

31. Xanthine dehydrogenase, EC 1.17.1.4
   H2O + Nicotinamide adenine dinucleotide + Xanthine → H+ + Nicotinamide adenine dinucleotide - reduced + Urate  (cytosol)
   Genes: xdhA [b2866] and xdhB [b2867] and xdhC [b2868]

32. Xanthine phosphoribosyltransferase, EC 2.4.2.22, 2.4.2.8
   5-Phospho-alpha-D-ribose 1-diphosphate + Xanthine → Diphosphate + Xanthosine 5'-phosphate  (cytosol)
   Genes: gpt [b0238]

33. 5'-nucleotidase (XMP), EC 3.1.3.5
   H2O + Xanthosine 5'-phosphate → Phosphate + Xanthosine  (cytosol)
   Genes: umpG [b2744]

34. Xanthosine hydrolase, EC 3.2.2.1
   H2O + Xanthosine → D-Ribose + Xanthine  (cytosol)
   Genes: rihC [b0030]

35. Guanine phosphoribosyltransferase, EC 2.4.2.22, 2.4.2.7, 2.4.2.8
   Guanine + 5-Phospho-alpha-D-ribose 1-diphosphate → GMP + Diphosphate  (cytosol)
   Genes: hpt [b0125] or gpt [b0238]

36. Guanylate kinase (GMP:ATP), EC 2.7.4.8
   ATP + GMP ⇌ ADP + GDP  (cytosol)
   Genes: gmk [b3648]

37. 5'-nucleotidase (GMP), EC 3.1.3.5
   GMP + H2O → Guanosine + Phosphate  (cytosol)
   Genes: umpG [b2744] or yrfG [b3399] or yfdR [b2361] or umpH [b0675]

38. Guanosine kinase, EC 2.7.1.73
   ATP + Guanosine → ADP + GMP + H+  (cytosol)
   Genes: gsk [b0477]

39. Pyrimidine-nucleoside phosphorylase (uracil), EC 2.4.2.2, 2.4.2.3
   Phosphate + Uridine ⇌ Alpha-D-Ribose 1-phosphate + Uracil  (cytosol)
   Genes: udp [b3831]

40. Dihydrouracil dehydrogenase (NAD), EC 1.3.1.1
   5,6-dihydrouracil + Nicotinamide adenine dinucleotide ⇌ H+ + Nicotinamide adenine dinucleotide - reduced + Uracil  (cytosol)
   Genes: preA [b2147] and preT [b2146]

41. Pyrimidine oxygenase
   H+ + Nicotinamide adenine dinucleotide - reduced + O2 + Uracil → Nicotinamide adenine dinucleotide + Ureidoacrylate peracid  (cytosol)
   Genes: rutF [b1007] and rutA [b1012]

42. Peroxyureidoacrylate hydrolase, EC 3.5.1.110
   H2O + Ureidoacrylate peracid → Carbamate + H+ + Peroxyaminoacrylate  (cytosol)
   Genes: rutB [b1011]

43. Carbamate deaminase, EC 3.5.1.110, 4.2.1.104
   Carbamate + 2 H+ → CO2 + Ammonium  (cytosol)
   Genes: none (spontaneous)

44. Peroxyaminoacrylate reductase
   Nicotinamide adenine dinucleotide - reduced + Peroxyaminoacrylate → 3-Aminoacrylate + H2O + Nicotinamide adenine dinucleotide  (cytosol)
   Genes: rutC [b1010]

45. 3-aminoacrylate hydrolase, EC 3.5.1.-
   3-Aminoacrylate + H2O + H+ → Malonate semialdehyde + Ammonium  (cytosol)
   Genes: rutD [b1009]

46. Malonic semialdehyde reductase, EC 1.1.1.-, 1.1.1.298
   H+ + Malonate semialdehyde + Nicotinamide adenine dinucleotide phosphate - reduced → 3-Hydroxypropanoate + Nicotinamide adenine dinucleotide phosphate  (cytosol)
   Genes: rutE [b1008] or ydfG [b1539]

47. Uracil phosphoribosyltransferase, EC 2.4.2.9
   5-Phospho-alpha-D-ribose 1-diphosphate + Uracil → Diphosphate + UMP  (cytosol)
   Genes: upp [b2498]

48. 5'-nucleotidase (UMP), EC 3.1.3.5
   H2O + UMP → Phosphate + Uridine  (cytosol)
   Genes: umpG [b2744] or yjjG [b4374] or umpH [b0675]

49. Uridine kinase  ATPUridine, EC 2.7.1.213, 2.7.1.48
   ATP + Uridine → ADP + H+ + UMP  (cytosol)
   Genes: udk [b2066]

50. UMP kinase, EC 2.7.4.14, 2.7.4.22, 2.7.4.4
   ATP + UMP ⇌ ADP + UDP  (cytosol)
   Genes: cmk [b0910] or pyrH [b0171]

51. Uridine kinase (GTP:Uridine), EC 2.7.1.48
   GTP + Uridine → GDP + H+ + UMP  (cytosol)
   Genes: udk [b2066]

52. Insosine kinase, EC 2.7.1.73
   ATP + Inosine → ADP + H+ + IMP  (cytosol)
   Genes: gsk [b0477]

53. Ap4A synthetase, EC 2.7.7
   2 ATP + H+ → P1,P4-Bis(5'-adenosyl) tetraphosphate + Diphosphate  (cytosol)
   Genes: lysU [b4129]

54. Ap4A hydrolase, EC 3.6.1.41
   P1,P4-Bis(5'-adenosyl) tetraphosphate + H2O → 2 ADP + 2 H+  (cytosol)
   Genes: apaH [b0049]

55. Ap5A hydrolase, EC 3.6.1.61
   P1,P5-Bis(5'-adenosyl) pentaphosphate + H2O → ADP + ATP + 2 H+  (cytosol)
   Genes: apaH [b0049]

56. ATP amine hydrolysis (spontaneous), EC 3.5.4.17, 3.5.4.18
   ATP + H2O + H+ → ITP + Ammonium  (cytosol)
   Genes: none (spontaneous)

57. Adentylate kinase (ITP)
   AMP + ITP ⇌ ADP + IDP  (cytosol)
   Genes: adk [b0474]

58. Nucleoside-triphosphatase (ITP), EC 3.6.1, 3.6.1.5
   H2O + ITP → H+ + IDP + Phosphate  (cytosol)
   Genes: rsgA [b4161] or yjjX [b4394]

59. Nucleoside triphosphate pyrophosphorylase (itp), EC 3.6.1.-, 3.6.1.8, 3.6.1.9
   H2O + ITP → H+ + IMP + Diphosphate  (cytosol)
   Genes: rdgB [b2954]

60. CMP nucleosidase, EC 3.2.2.10
   CMP + H2O → Cytosine + Alpha-D-Ribose 5-phosphate  (cytosol)

61. Cytosine deaminase, EC 3.5.4.1
   Cytosine + H2O + H+ → Ammonium + Uracil  (cytosol)
   Genes: codA [b0337]

62. Cytidylate kinase (CMP), EC 2.7.4.14, 2.7.4.25
   ATP + CMP ⇌ ADP + CDP  (cytosol)
   Genes: cmk [b0910]

63. CDP phosphohydrolase, EC 3.6.1.5, 3.6.1.6
   CDP + H2O → CMP + H+ + Phosphate  (cytosol)
   Genes: yibQ [b3614]

64. Nucleoside-diphosphate kinase (ATP:CDP), EC 2.7.4.6
   ATP + CDP ⇌ ADP + CTP  (cytosol)
   Genes: ndk [b2518] or adk [b0474]

65. Nucleoside-triphosphatase (CTP), EC 3.6.1.15, 3.6.1.5
   CTP + H2O → CDP + H+ + Phosphate  (cytosol)
   Genes: rsgA [b4161]

66. Pyruvate kinase(4), EC 2.7.1.40
   CDP + H+ + Phosphoenolpyruvate → CTP + Pyruvate  (cytosol)
   Genes: pykA [b1854]

67. Nucleoside triphosphate pyrophosphorylase (ctp), EC 3.6.1.65, 3.6.1.8, 3.6.1.9
   CTP + H2O → CMP + H+ + Diphosphate  (cytosol)
   Genes: nudG [b1759] or mazG [b2781]

68. Ribonucleoside-triphosphate reductase (CTP) (flavodoxin)
   CTP + 2 Flavodoxin reduced + 2 H+ → DCTP + 2 Flavodoxin semi oxidized + H2O  (cytosol)
   Genes: (fpr [b3924] and fldA [b0684] and nrdD [b4238] and nrdG [b4237]) or (fpr [b3924] and fldB [b2895] and nrdD [b4238] and nrdG [b4237]) or (fldB [b2895] and nrdD [b4238]) or (fldA [b0684] and nrdD [b4238])

69. DCTP deaminase, EC 3.5.4.13
   DCTP + H2O + H+ → DUTP + Ammonium  (cytosol)
   Genes: dcd [b2065]

70. DUTP diphosphatase, EC 3.6.1.-, 3.6.1.23, 3.6.1.9
   DUTP + H2O → DUMP + H+ + Diphosphate  (cytosol)
   Genes: dut [b3640] or nudI [b2251]

71. 5'-nucleotidase (dUMP), EC 3.1.3.5, 3.1.3.89
   DUMP + H2O → Deoxyuridine + Phosphate  (cytosol)
   Genes: umpG [b2744] or yjjG [b4374] or yfbR [b2291] or yfdR [b2361]

72. Deoxyuridine kinase (ATP:Deoxyuridine), EC 2.7.1.145, 2.7.1.21
   ATP + Deoxyuridine → ADP + DUMP + H+  (cytosol)
   Genes: tdk [b1238]

73. Thymidylate synthase, EC 2.1.1.45
   DUMP + 5,10-Methylenetetrahydrofolate → 7,8-Dihydrofolate + DTMP  (cytosol)
   Genes: thyA [b2827]

74. DTMP kinase, EC 2.7.4.12, 2.7.4.13, 2.7.4.9
   ATP + DTMP ⇌ ADP + DTDP  (cytosol)
   Genes: tmk [b1098]

75. Nucleoside-diphosphate kinase (ATP:dTDP), EC 2.7.4.6
   ATP + DTDP ⇌ ADP + DTTP  (cytosol)
   Genes: adk [b0474] or ndk [b2518]

76. Nucleoside triphosphate pyrophosphorylase (dttp), EC 3.6.1.19, 3.6.1.9
   DTTP + H2O → DTMP + H+ + Diphosphate  (cytosol)
   Genes: mazG [b2781] or nudI [b2251] or yhdE [b3248]

77. 5'-nucleotidase (dTMP), EC 3.1.3.35, 3.1.3.5, 3.1.3.89
   DTMP + H2O → Phosphate + Thymidine  (cytosol)
   Genes: umpG [b2744] or yjjG [b4374] or yfbR [b2291] or yfdR [b2361]

78. Thymidine kinase (ATP:thymidine), EC 2.7.1.145, 2.7.1.21
   ATP + Thymidine → ADP + DTMP + H+  (cytosol)
   Genes: tdk [b1238]

79. RE2954
   DTDP + H+ + Phosphoenolpyruvate → DTTP + Pyruvate  (cytosol)
   Genes: pykA [b1854]

80. Nucleoside-diphosphate kinase (ATP:dUDP), EC 2.7.4.6
   ATP + DUDP ⇌ ADP + DUTP  (cytosol)
   Genes: adk [b0474] or ndk [b2518]

81. Nucleoside-diphosphate kinase (ATP:dCDP), EC 2.7.4.6
   ATP + DCDP ⇌ ADP + DCTP  (cytosol)
   Genes: adk [b0474] or ndk [b2518]

82. Nucleoside triphosphate pyrophosphorylase (dctp), EC 3.6.1.12, 3.6.1.65, 3.6.1.9
   DCTP + H2O → DCMP + H+ + Diphosphate  (cytosol)
   Genes: nudI [b2251] or mazG [b2781] or nudG [b1759]

83. Cytidylate kinase (dCMP), EC 2.7.4.13, 2.7.4.14, 2.7.4.25
   ATP + DCMP ⇌ ADP + DCDP  (cytosol)
   Genes: cmk [b0910]

84. 5'-nucleotidase (dCMP), EC 3.1.3.5, 3.1.3.89
   DCMP + H2O → Deoxycytidine + Phosphate  (cytosol)
   Genes: umpG [b2744] or yfbR [b2291] or yfdR [b2361]

85. Deoxycytidine deaminase, EC 3.5.4.5
   Deoxycytidine + H2O + H+ → Deoxyuridine + Ammonium  (cytosol)
   Genes: cdd [b2143]

86. Ribonucleoside-diphosphate reductase (CDP), EC 1.17.4.1
   CDP + Reduced thioredoxin → DCDP + H2O + Oxidized thioredoxin  (cytosol)
   Genes: (trxA [b3781] and nrdA [b2234] and nrdB [b2235]) or (trxC [b2582] and nrdA [b2234] and nrdB [b2235])

87. Ribonucleoside-diphosphate reductase (CDP) (glutaredoxin)
   CDP + Glutaredoxin (reduced) → DCDP + Glutaredoxin (oxidized) + H2O  (cytosol)
   Genes: (grxA [b0849] and nrdE [b2675] and nrdF [b2676]) or (nrdE [b2675] and nrdF [b2676] and grxC [b3610]) or (nrdE [b2675] and nrdF [b2676] and grxB [b1064]) or (nrdE [b2675] and nrdF [b2676] and grxD [b1654])

88. Diguanylate cyclase
   2 GTP → Cyclic diguanosine monophosphate + 2 Diphosphate  (cytosol)
   Genes: dgcM [b1341] or dgcP [b1794] or dgcZ [b1535] or dgcT [b1025] or dosC [b1490]

89. Gp4G hydrolase
   P1,P4-Bis(5'-guanosyl) tetraphosphate + H2O → 2 GDP + 2 H+  (cytosol)
   Genes: apaH [b0049]

90. GTP amine hydrolysis (spontaneous)
   GTP + H2O + H+ → Ammonium + XTP  (cytosol)
   Genes: none (spontaneous)

91. Nucleoside-triphosphatase (XTP), EC 3.6.1
   H2O + XTP → H+ + Phosphate + XDP  (cytosol)
   Genes: yjjX [b4394]

92. Nucleoside triphosphate pyrophosphorylase (xtp), EC 3.6.1.-, 3.6.1.66
   H2O + XTP → H+ + Diphosphate + Xanthosine 5'-phosphate  (cytosol)
   Genes: rdgB [b2954]

93. Guanylate cyclase, EC 4.6.1.1, 4.6.1.2
   GTP → 3',5'-Cyclic GMP + Diphosphate  (cytosol)

94. 3',5'-cyclic-nucleotide phosphodiesterase, EC 3.1.4.17, 3.1.4.35
   3',5'-Cyclic GMP + H2O → GMP + H+  (cytosol)
   Genes: dosP [b1489]

95. Linear diguanylate phosphodiesterase
   5-Phosphoguanylyl(3->5)guanosine + H2O → 2 GMP + H+  (cytosol)
   Genes: pdeR [b1285]

96. Nucleoside diphosphatase  GDP, EC 3.6.1.42, 3.6.1.5, 3.6.1.6
   GDP + H2O → GMP + H+ + Phosphate  (cytosol)
   Genes: nudJ [b1134] or yibQ [b3614]

97. Nucleoside diphosphatase  UDP, EC 3.1.3.2, 3.6.1.5, 3.6.1.6
   H2O + UDP → H+ + Phosphate + UMP  (cytosol)
   Genes: yibQ [b3614]

98. Nucleoside-diphosphate kinase (ATP:GDP), EC 2.7.4.6
   ATP + GDP ⇌ ADP + GTP  (cytosol)
   Genes: adk [b0474] or ndk [b2518]

99. Nucleoside-diphosphate kinase (ATP:UDP), EC 2.7.4.6
   ATP + UDP ⇌ ADP + UTP  (cytosol)
   Genes: adk [b0474] or ndk [b2518]

100. Nucleoside triphosphate pyrophosphorylase (utp), EC 3.6.1.8, 3.6.1.9
   H2O + UTP → H+ + Diphosphate + UMP  (cytosol)
   Genes: mazG [b2781] or yhdE [b3248]

101. Ribonucleoside-triphosphate reductase (UTP) (flavodoxin)
   2 Flavodoxin reduced + 2 H+ + UTP → DUTP + 2 Flavodoxin semi oxidized + H2O  (cytosol)
   Genes: (fpr [b3924] and fldA [b0684] and nrdD [b4238] and nrdG [b4237]) or (fpr [b3924] and fldB [b2895] and nrdD [b4238] and nrdG [b4237]) or (fldA [b0684] and nrdD [b4238]) or (fldB [b2895] and nrdD [b4238])

102. Nicotinate-nucleotide adenylyltransferase, EC 2.7.7.1, 2.7.7.18
   ATP + H+ + Nicotinate D-ribonucleotide ⇌ Deamino-NAD+ + Diphosphate  (cytosol)
   Genes: nadD [b0639]

103. 5'-nucleotidase (XMP), EC 3.1.3.5
   H2O + Xanthosine 5'-phosphate → Phosphate + Xanthosine  (periplasm)
   Genes: aphA [b4055] or ushA [b0480]

104. 5'-nucleotidase (IMP), EC 3.1.3.5, 3.1.3.99
   H2O + IMP → Inosine + Phosphate  (periplasm)
   Genes: ushA [b0480] or aphA [b4055]

105. 5'-nucleotidase (dIMP) (periplasm)
   DIMP C10H12N4O7P + H2O → Deoxyinosine + Phosphate  (periplasm)
   Genes: ushA [b0480] or aphA [b4055]

106. 5'-nucleotidase (dUMP), EC 3.1.3.5, 3.1.3.89
   DUMP + H2O → Deoxyuridine + Phosphate  (periplasm)
   Genes: ushA [b0480] or aphA [b4055]

107. 5'-nucleotidase (UMP), EC 3.1.3.5
   H2O + UMP → Phosphate + Uridine  (periplasm)
   Genes: aphA [b4055] or ushA [b0480] or phoA [b0383]

108. 5'-nucleotidase (dCMP), EC 3.1.3.5, 3.1.3.89
   DCMP + H2O → Deoxycytidine + Phosphate  (periplasm)
   Genes: ushA [b0480] or aphA [b4055]

109. 5'-nucleotidase (CMP), EC 3.1.3.5, 3.1.3.91
   CMP + H2O → Cytidine + Phosphate  (cytosol)
   Genes: umpG [b2744] or umpH [b0675]

110. Cytidine deaminase, EC 3.5.4.5
   Cytidine + H2O + H+ → Ammonium + Uridine  (cytosol)
   Genes: cdd [b2143]

111. ATP:cytidine 5'-phosphotransferase, EC 2.7.1.213, 2.7.1.48
   ATP + Cytidine → ADP + CMP + H+  (cytosol)
   Genes: udk [b2066]

112. Cytidine kinase (GTP), EC 2.7.1.213, 2.7.1.48
   Cytidine + GTP → CMP + GDP + H+  (cytosol)
   Genes: udk [b2066]

113. 5'-nucleotidase (CMP), EC 3.1.3.5, 3.1.3.91
   CMP + H2O → Cytidine + Phosphate  (periplasm)
   Genes: ushA [b0480] or aphA [b4055] or phoA [b0383]

114. 5'-nucleotidase (dTMP), EC 3.1.3.35, 3.1.3.5, 3.1.3.89
   DTMP + H2O → Phosphate + Thymidine  (periplasm)
   Genes: aphA [b4055] or ushA [b0480]

115. 5'-nucleotidase (dAMP), EC 3.1.3.5, 3.1.3.89
   DAMP + H2O → Deoxyadenosine + Phosphate  (periplasm)
   Genes: ushA [b0480] or aphA [b4055]

116. 5'-nucleotidase (AMP), EC 3.1.3.5
   AMP + H2O → Adenosine + Phosphate  (cytosol)
   Genes: umpG [b2744] or yfdR [b2361] or yrfG [b3399] or umpH [b0675]

117. Adenosine deaminase, EC 3.5.4.4
   Adenosine + H2O + H+ → Inosine + Ammonium  (cytosol)
   Genes: add [b1623]

118. Adenosine kinase, EC 2.7.1.20, 2.7.1.74
   Adenosine + ATP → ADP + AMP + H+  (cytosol)
   Genes: adk [b0474]

119. 5'-nucleotidase (AMP), EC 3.1.3.5
   AMP + H2O → Adenosine + Phosphate  (periplasm)
   Genes: ushA [b0480] or aphA [b4055] or phoA [b0383]

120. 5'-nucleotidase (dGMP), EC 3.1.3.5, 3.1.3.89
   DGMP + H2O → Deoxyguanosine + Phosphate  (periplasm)
   Genes: aphA [b4055] or ushA [b0480]

121. 5'-nucleotidase (GMP), EC 3.1.3.5
   GMP + H2O → Guanosine + Phosphate  (periplasm)
   Genes: ushA [b0480] or aphA [b4055] or phoA [b0383]

122. Nucleoside-triphosphatase (GTP), EC 3.6.1.15, 3.6.1.5, 3.6.5.1
   GTP + H2O → GDP + H+ + Phosphate  (cytosol)
   Genes: rsgA [b4161] or yjiA [b4352] or hypB [b2727] or argK [b2918] or yeiR [b2173] or selB [b3590] or hflX [b4173]

123. Nucleoside-triphosphatase (GTP) (periplasm), EC 3.6.1.15, 3.6.1.5, 3.6.5.1
   GTP + H2O → GDP + H+ + Phosphate  (periplasm)
   Genes: appA [b0980]

124. Nucleoside triphosphate pyrophosphorylase (gtp), EC 3.6.1.-, 3.6.1.8, 3.6.1.9
   GTP + H2O → GMP + H+ + Diphosphate  (cytosol)
   Genes: mutT [b0099] or mazG [b2781]

125. Nucleoside triphosphate pyrophosphorylase (atp), EC 3.6.1.8, 3.6.1.9
   ATP + H2O → AMP + H+ + Diphosphate  (cytosol)
   Genes: mazG [b2781] or ycaO [b0905]

126. Nucleoside triphosphate tripolyhydrolase
   GTP + H2O → Guanosine + Inorganic triphosphate  (cytosol)
   Genes: dgt [b0160]

127. Pyruvate kinase(2), EC 2.7.1.40
   H+ + Phosphoenolpyruvate + UDP → Pyruvate + UTP  (cytosol)
   Genes: pykA [b1854]

128. Pyruvate kinase(3), EC 2.7.1.40
   GDP + H+ + Phosphoenolpyruvate → GTP + Pyruvate  (cytosol)
   Genes: pykA [b1854]

129. Ribonucleoside-diphosphate reductase (ADP), EC 1.17.4.1
   ADP + Reduced thioredoxin → DADP + H2O + Oxidized thioredoxin  (cytosol)
   Genes: (trxC [b2582] and nrdA [b2234] and nrdB [b2235]) or (trxA [b3781] and nrdA [b2234] and nrdB [b2235])

130. Deoxyadenylate kinase, EC 2.7.4.11, 2.7.4.13, 2.7.4.3
   ATP + DAMP ⇌ ADP + DADP  (cytosol)
   Genes: adk [b0474]

131. Nucleoside-diphosphate kinase (ATP:dADP), EC 2.7.4.6
   ATP + DADP ⇌ ADP + DATP  (cytosol)
   Genes: adk [b0474] or ndk [b2518]

132. DATP amine hydrolysis (spontaneous)
   DATP + H2O + H+ → DITP(4-) + Ammonium  (cytosol)
   Genes: none (spontaneous)

133. Nucleoside-triphosphatase (dITP)
   DITP(4-) + H2O → DIDP; 2'-deoxyinosine-5'-diphosphate(3-) + H+ + Phosphate  (cytosol)
   Genes: yjjX [b4394]

134. Nucleoside triphosphate pyrophosphorylase (ditp), EC 3.6.1.-, 3.6.1.66
   DITP(4-) + H2O → DIMP C10H12N4O7P + H+ + Diphosphate  (cytosol)
   Genes: rdgB [b2954]

135. 5'-nucleotidase (dIMP)
   DIMP C10H12N4O7P + H2O → Deoxyinosine + Phosphate  (cytosol)
   Genes: umpG [b2744] or yfbR [b2291] or yrfG [b3399] or yfdR [b2361]

136. Nucleoside triphosphate pyrophosphorylase (datp), EC 3.6.1.19, 3.6.1.9
   DATP + H2O → DAMP + H+ + Diphosphate  (cytosol)
   Genes: nudB [b1865] or mazG [b2781]

137. 5'-nucleotidase (dAMP), EC 3.1.3.5, 3.1.3.89
   DAMP + H2O → Deoxyadenosine + Phosphate  (cytosol)
   Genes: umpG [b2744] or yfbR [b2291] or yfdR [b2361]

138. Deoxyadenosine deaminase, EC 3.5.4.4
   Deoxyadenosine + H2O + H+ → Deoxyinosine + Ammonium  (cytosol)
   Genes: add [b1623]

139. Ribonucleoside-diphosphate reductase (ADP) (glutaredoxin)
   ADP + Glutaredoxin (reduced) → DADP + Glutaredoxin (oxidized) + H2O  (cytosol)
   Genes: (nrdE [b2675] and nrdF [b2676] and grxB [b1064]) or (nrdE [b2675] and nrdF [b2676] and grxC [b3610]) or (grxA [b0849] and nrdE [b2675] and nrdF [b2676]) or (nrdE [b2675] and nrdF [b2676] and grxD [b1654])

140. Ribonucleoside-diphosphate reductase (GDP), EC 1.17.4.1
   GDP + Reduced thioredoxin → DGDP + H2O + Oxidized thioredoxin  (cytosol)
   Genes: (trxA [b3781] and nrdA [b2234] and nrdB [b2235]) or (trxC [b2582] and nrdA [b2234] and nrdB [b2235])

141. Deoxyguanylate kinase (dGMP:ATP), EC 2.7.4.12, 2.7.4.13, 2.7.4.8
   ATP + DGMP ⇌ ADP + DGDP  (cytosol)
   Genes: gmk [b3648]

142. Nucleoside-diphosphate kinase (ATP:dGDP), EC 2.7.4.6
   ATP + DGDP ⇌ ADP + DGTP  (cytosol)
   Genes: adk [b0474] or ndk [b2518]

143. Nucleoside triphosphate pyrophosphorylase (dgtp), EC 3.6.1.-, 3.6.1.19, 3.6.1.9
   DGTP + H2O → DGMP + H+ + Diphosphate  (cytosol)
   Genes: mutT [b0099] or mazG [b2781]

144. 5'-nucleotidase (dGMP), EC 3.1.3.5, 3.1.3.89
   DGMP + H2O → Deoxyguanosine + Phosphate  (cytosol)
   Genes: umpG [b2744] or yfbR [b2291] or yrfG [b3399] or yfdR [b2361]

145. Nucleoside triphosphate tripolyhydrolase, EC 3.1.5.1
   DGTP + H2O → Deoxyguanosine + Inorganic triphosphate  (cytosol)
   Genes: dgt [b0160]

146. Ribonucleoside-diphosphate reductase (GDP) (glutaredoxin)
   GDP + Glutaredoxin (reduced) → DGDP + Glutaredoxin (oxidized) + H2O  (cytosol)
   Genes: (grxA [b0849] and nrdE [b2675] and nrdF [b2676]) or (nrdE [b2675] and nrdF [b2676] and grxB [b1064]) or (nrdE [b2675] and nrdF [b2676] and grxD [b1654]) or (nrdE [b2675] and nrdF [b2676] and grxC [b3610])

147. Ribonucleoside-diphosphate reductase (UDP), EC 1.17.4.1
   Reduced thioredoxin + UDP → DUDP + H2O + Oxidized thioredoxin  (cytosol)
   Genes: (trxA [b3781] and nrdA [b2234] and nrdB [b2235]) or (nrdA [b2234] and nrdB [b2235] and trxC [b2582])

148. Ribonucleoside-diphosphate reductase (UDP) (glutaredoxin)
   Glutaredoxin (reduced) + UDP → DUDP + Glutaredoxin (oxidized) + H2O  (cytosol)
   Genes: (grxA [b0849] and nrdE [b2675] and nrdF [b2676]) or (nrdE [b2675] and nrdF [b2676] and grxC [b3610]) or (nrdE [b2675] and nrdF [b2676] and grxD [b1654]) or (nrdE [b2675] and nrdF [b2676] and grxB [b1064])

149. Ribonucleoside-triphosphate reductase (ATP) (flavodoxin)
   ATP + 2 Flavodoxin reduced + 2 H+ → DATP + 2 Flavodoxin semi oxidized + H2O  (cytosol)
   Genes: (fpr [b3924] and fldA [b0684] and nrdD [b4238] and nrdG [b4237]) or (fpr [b3924] and fldB [b2895] and nrdD [b4238] and nrdG [b4237]) or (fldA [b0684] and nrdD [b4238]) or (fldB [b2895] and nrdD [b4238])

150. Ribonucleoside-triphosphate reductase (GTP) (flavodoxin)
   2 Flavodoxin reduced + GTP + 2 H+ → DGTP + 2 Flavodoxin semi oxidized + H2O  (cytosol)
   Genes: (fpr [b3924] and fldB [b2895] and nrdD [b4238] and nrdG [b4237]) or (fldB [b2895] and nrdD [b4238]) or (fpr [b3924] and fldA [b0684] and nrdD [b4238] and nrdG [b4237]) or (fldA [b0684] and nrdD [b4238])

Subsystem: Nucleotide Salvage Pathway